A KEGG organism pathway
Organism: Theileria orientalis (Eukaryotes > Protists > Alveolates > Apicomplexans) (part 1 of 2)
The steps and any description are KEGG's general ones. This genome's genes are matched to them by orthology.

[Reaction sequence 1]
(1) alpha-D-Glucose <=> alpha-D-Glucose 6-phosphate. ATP + alpha-D-Glucose <=> ADP + alpha-D-Glucose 6-phosphate (R01786, EC 2.7.1.1). Catalysed by hexokinase: TOT_010000037, TOT_010000039, TOT_010000041.
(2) alpha-D-Glucose 6-phosphate <=> D-Fructose 6-phosphate (R13199, EC 5.3.1.9). Catalysed by glucose-6-phosphate isomerase: TOT_030000507.
(3) D-Fructose 6-phosphate <=> D-Fructose 1,6-bisphosphate. ATP + D-Fructose 6-phosphate <=> ADP + D-Fructose 1,6-bisphosphate (R00756, EC 2.7.1.11). Catalysed by 6-phosphofructokinase: TOT_020000567.
(4) D-Fructose 1,6-bisphosphate <=> Glycerone phosphate + D-Glyceraldehyde 3-phosphate (R01068, EC 4.1.2.13). Catalysed by fructose-bisphosphate aldolase, class I: TOT_010000093.
(5) Glycerone phosphate <=> D-Glyceraldehyde 3-phosphate. D-Glyceraldehyde 3-phosphate <=> Glycerone phosphate (R01015, EC 5.3.1.1). Catalysed by triosephosphate isomerase (TIM): TOT_040000449.
(6) D-Glyceraldehyde 3-phosphate <=> 3-Phospho-D-glyceroyl phosphate. D-Glyceraldehyde 3-phosphate + Orthophosphate + NAD+ <=> 3-Phospho-D-glyceroyl phosphate + NADH + H+ (R01061, EC 1.2.1.12). Catalysed by glyceraldehyde 3-phosphate dehydrogenase (phosphorylating): TOT_040000571.
(7) 3-Phospho-D-glyceroyl phosphate <=> 3-Phospho-D-glycerate. ATP + 3-Phospho-D-glycerate <=> ADP + 3-Phospho-D-glyceroyl phosphate (R01512, EC 2.7.2.3). Catalysed by phosphoglycerate kinase: TOT_010000914.
(8) 3-Phospho-D-glycerate <=> 2-Phospho-D-glycerate. 2-Phospho-D-glycerate <=> 3-Phospho-D-glycerate (R01518, EC 5.4.2.11). Catalysed by 2,3-bisphosphoglycerate-dependent phosphoglycerate mutase: TOT_040000230.
(9) 2-Phospho-D-glycerate <=> Phosphoenolpyruvate. 2-Phospho-D-glycerate <=> Phosphoenolpyruvate + H2O (R00658, EC 4.2.1.11). Catalysed by enolase 1/2/3: TOT_040000220.
(10) Phosphoenolpyruvate <=> Pyruvate. ATP + Pyruvate <=> ADP + Phosphoenolpyruvate (R00200, EC 2.7.1.40). Catalysed by pyruvate kinase: TOT_020000122, TOT_040000325.

[Reaction sequence 2]
(1) ADP <=> dADP. dADP + Thioredoxin disulfide + H2O <=> Thioredoxin + ADP (R02017, EC 1.17.4.1). Catalysed by ribonucleoside-diphosphate reductase subunit M1: TOT_030000324; ribonucleoside-diphosphate reductase subunit M2: TOT_010000684, TOT_010001136.
(2) dADP <=> dATP. ATP + dADP <=> ADP + dATP (R01137, EC 2.7.4.6). Catalysed by nucleoside-diphosphate kinase: TOT_020000413.
(3) New starting compound: GDP <=> dGDP. dGDP + Thioredoxin disulfide + H2O <=> GDP + Thioredoxin (R02019, EC 1.17.4.1). Catalysed by ribonucleoside-diphosphate reductase subunit M1: TOT_030000324; ribonucleoside-diphosphate reductase subunit M2: TOT_010000684, TOT_010001136.
(4) dGDP <=> dGTP. ATP + dGDP <=> ADP + dGTP (R01857, EC 2.7.4.6). Catalysed by nucleoside-diphosphate kinase: TOT_020000413.
(5) New starting compound: CDP <=> dCDP. dCDP + Thioredoxin disulfide + H2O <=> Thioredoxin + CDP (R02024, EC 1.17.4.1). Catalysed by ribonucleoside-diphosphate reductase subunit M1: TOT_030000324; ribonucleoside-diphosphate reductase subunit M2: TOT_010000684, TOT_010001136.
(6) dCDP <=> dCTP. ATP + dCDP <=> ADP + dCTP (R02326, EC 2.7.4.6). Catalysed by nucleoside-diphosphate kinase: TOT_020000413.
(7) New starting compound: UDP <=> dUDP. dUDP + Thioredoxin disulfide + H2O <=> Thioredoxin + UDP (R02018, EC 1.17.4.1). Catalysed by ribonucleoside-diphosphate reductase subunit M1: TOT_030000324; ribonucleoside-diphosphate reductase subunit M2: TOT_010000684, TOT_010001136.
(8) dUDP <=> dUTP. ATP + dUDP <=> ADP + dUTP (R02331, EC 2.7.4.6). Catalysed by nucleoside-diphosphate kinase: TOT_020000413.

[Reaction sequence 3]
(1) Oxaloacetate + Acetyl-CoA <=> Citrate. Citrate + CoA <=> Acetyl-CoA + H2O + Oxaloacetate (R00351, EC 2.3.3.1). Catalysed by citrate synthase: TOT_020000652.
(2) Citrate <=> Isocitrate. Citrate <=> cis-Aconitate + H2O (R01325, EC 4.2.1.3). Catalysed by aconitate hydratase: TOT_010000992. Then: Isocitrate <=> cis-Aconitate + H2O (R01900, EC 4.2.1.3). Catalysed by aconitate hydratase: TOT_010000992. Alternatively: Citrate <=> Isocitrate (R01324, EC 4.2.1.3). Catalysed by aconitate hydratase: TOT_010000992.
(3) Isocitrate <=> 2-Oxoglutarate. Isocitrate + NADP+ <=> Oxalosuccinate + NADPH + H+ (R01899, EC 1.1.1.42). Catalysed by isocitrate dehydrogenase: TOT_040000942. Then: Oxalosuccinate <=> 2-Oxoglutarate + CO2 (R00268, EC 1.1.1.42). Catalysed by isocitrate dehydrogenase: TOT_040000942. Alternatively: Isocitrate + NADP+ <=> 2-Oxoglutarate + CO2 + NADPH + H+ (R00267, EC 1.1.1.42). Catalysed by isocitrate dehydrogenase: TOT_040000942.

[Reaction sequence 4]
(1) UDP <=> dUDP. Reaction R02018 (TOT_030000324, TOT_010000684, TOT_010001136), as in step 7 of reaction sequence 2.
(2) dUDP <=> dUTP. Reaction R02331 (TOT_020000413), as in step 8 of reaction sequence 2.
(3) dUTP <=> dUMP. dUTP + H2O <=> dUMP + Diphosphate (R02100, EC 3.6.1.23). Catalysed by dUTP diphosphatase: TOT_010000342.
(4) dUMP <=> dTMP. dUMP + 5,10-Methylenetetrahydrofolate <=> Dihydrofolate + dTMP (R02101, EC 2.1.1.45). Catalysed by dihydrofolate reductase / thymidylate synthase: TOT_040000412.
(5) dTMP <=> dTDP. ATP + dTMP <=> ADP + dTDP (R02094, EC 2.7.4.9). Catalysed by dTMP kinase: TOT_020000300.
(6) dTDP <=> dTTP. ATP + dTDP <=> ADP + dTTP (R02093, EC 2.7.4.6). Catalysed by nucleoside-diphosphate kinase: TOT_020000413.

[Reaction sequence 5]
(1) IMP <=> Xanthosine 5'-phosphate. IMP + NAD+ + H2O <=> Xanthosine 5'-phosphate + NADH + H+ (R01130, EC 1.1.1.205). Catalysed by IMP dehydrogenase: TOT_030000630.
(2) Xanthosine 5'-phosphate <=> GMP. ATP + Xanthosine 5'-phosphate + Ammonia <=> AMP + Diphosphate + GMP (R01230, EC 6.3.5.2). Catalysed by GMP synthase (glutamine-hydrolysing): TOT_010000811. Alternatively: ATP + Xanthosine 5'-phosphate + L-Glutamine + H2O <=> AMP + Diphosphate + GMP + L-Glutamate (R01231, EC 6.3.5.2). Catalysed by GMP synthase (glutamine-hydrolysing): TOT_010000811.
(3) GMP <=> GDP. ATP + GMP <=> ADP + GDP (R00332, EC 2.7.4.8). Catalysed by guanylate kinase: TOT_020000566.
(4) GDP <=> GTP. ATP + GDP <=> ADP + GTP (R00330, EC 2.7.4.6). Catalysed by nucleoside-diphosphate kinase: TOT_020000413.

[Reaction sequence 6]
(1) UMP <=> UDP. ATP + UMP <=> ADP + UDP (R00158, EC 2.7.4.14). Catalysed by UMP-CMP kinase: TOT_020000692.
(2) UDP <=> UTP. ATP + UDP <=> ADP + UTP (R00156, EC 2.7.4.6). Catalysed by nucleoside-diphosphate kinase: TOT_020000413.
(3) UTP <=> CTP. ATP + UTP + Ammonia <=> ADP + Orthophosphate + CTP (R00571, EC 6.3.4.2). Catalysed by CTP synthase: TOT_020001015. Alternatively: ATP + UTP + L-Glutamine + H2O <=> ADP + Orthophosphate + CTP + L-Glutamate (R00573, EC 6.3.4.2). Catalysed by CTP synthase: TOT_020001015.
(4) CTP <=> CDP. ATP + CDP <=> ADP + CTP (R00570, EC 2.7.4.6). Catalysed by nucleoside-diphosphate kinase: TOT_020000413.

[Reaction sequence 7]
(1) IMP <=> N6-(1,2-Dicarboxyethyl)-AMP. GTP + IMP + L-Aspartate <=> GDP + Orthophosphate + N6-(1,2-Dicarboxyethyl)-AMP (R01135, EC 6.3.4.4). Catalysed by adenylosuccinate synthase: TOT_040000986.
(2) N6-(1,2-Dicarboxyethyl)-AMP <=> AMP. N6-(1,2-Dicarboxyethyl)-AMP <=> Fumarate + AMP (R01083, EC 4.3.2.2). Catalysed by adenylosuccinate lyase: TOT_030000900.
(3) AMP <=> ADP. ATP + AMP <=> 2 ADP (R00127, EC 2.7.4.3). Catalysed by adenylate kinase: TOT_010000582; adenylate kinase: TOT_020000188.
(4) ADP <=> ATP. ATP + NDP <=> ADP + Nucleoside triphosphate (R00331, EC 2.7.4.6). Catalysed by nucleoside-diphosphate kinase: TOT_020000413.

[Reaction sequence 8]
(1) sn-Glycerol 3-phosphate <=> 1-Acyl-sn-glycerol 3-phosphate. sn-Glycerol 3-phosphate + Acyl-CoA <=> 1-Acyl-sn-glycerol 3-phosphate + CoA (R00851, EC 2.3.1.15). Catalysed by glycerol-3-phosphate O-acyltransferase / dihydroxyacetone phosphate acyltransferase: TOT_010000204.
(2) 1-Acyl-sn-glycerol 3-phosphate <=> Phosphatidate. Phosphatidate + CoA <=> 1-Acyl-sn-glycerol 3-phosphate + Acyl-CoA (R02241, EC 2.3.1.51). Catalysed by 1-acyl-sn-glycerol-3-phosphate acyltransferase: TOT_020000716.
(3) Phosphatidate <=> 1,2-Diacyl-sn-glycerol. Phosphatidate + H2O <=> 1,2-Diacyl-sn-glycerol + Orthophosphate (R02239, EC 3.1.3.4). Catalysed by phosphatidate phosphatase LPIN: TOT_040000455.
(4) 1,2-Diacyl-sn-glycerol <=> Triacylglycerol. Triacylglycerol + CoA <=> 1,2-Diacyl-sn-glycerol + Acyl-CoA (R02251, EC 2.3.1.20). Catalysed by diacylglycerol O-acyltransferase 1: TOT_010000236.

[Reaction sequence 9]
(1) Ethanolamine <=> Ethanolamine phosphate. ATP + Ethanolamine <=> ADP + Ethanolamine phosphate (R01468, EC 2.7.1.82). Catalysed by ethanolamine kinase: TOT_010001320.
(2) Ethanolamine phosphate <=> CDP-ethanolamine. CTP + Ethanolamine phosphate <=> Diphosphate + CDP-ethanolamine (R02038, EC 2.7.7.14). Catalysed by ethanolamine-phosphate cytidylyltransferase: TOT_040000713.
(3) CDP-ethanolamine <=> Phosphatidylethanolamine. CDP-ethanolamine + 1,2-Diacyl-sn-glycerol <=> CMP + Phosphatidylethanolamine (R02057, EC 2.7.8.1). Catalysed by ethanolaminephosphotransferase: TOT_010001126.

[Reaction sequence 10]
(1) D-Mannose <=> D-Mannose 6-phosphate. ATP + D-Mannose <=> ADP + D-Mannose 6-phosphate (R01326, EC 2.7.1.1). Catalysed by hexokinase: TOT_010000037, TOT_010000039, TOT_010000041.
(2) D-Mannose 6-phosphate <=> D-Mannose 1-phosphate (R01818, EC 5.4.2.8). Catalysed by phosphomannomutase: TOT_010000740.
(3) D-Mannose 1-phosphate <=> GDP-mannose. GTP + D-Mannose 1-phosphate <=> Diphosphate + GDP-mannose (R00885, EC 2.7.7.13). Catalysed by mannose-1-phosphate guanylyltransferase: TOT_020000622.

[Reaction sequence 11]
(1) Acetyl-CoA + Oxaloacetate <=> Citrate. Reaction R00351 (TOT_020000652), as in step 1 of reaction sequence 3.
(2) Citrate <=> Isocitrate. Reaction R01325 (TOT_010000992), as in step 2 of reaction sequence 3. Then: Reaction R01900 (TOT_010000992), as in step 2 of reaction sequence 3. Alternatively: Reaction R01324 (TOT_010000992), as in step 2 of reaction sequence 3.
(3) Isocitrate <=> 2-Oxoglutarate. Reaction R01899 (TOT_040000942), as in step 3 of reaction sequence 3. Then: Reaction R00268 (TOT_040000942), as in step 3 of reaction sequence 3. Alternatively: Reaction R00267 (TOT_040000942), as in step 3 of reaction sequence 3.
(4) 2-Oxoglutarate + Enzyme N6-(lipoyl)lysine => [Dihydrolipoyllysine-residue succinyltransferase] S-succinyldihydrolipoyllysine. 2-Oxoglutarate + Thiamin diphosphate <=> 3-Carboxy-1-hydroxypropyl-ThPP + CO2 (R00621, EC 1.2.4.2). Catalysed by 2-oxoglutarate dehydrogenase E1 component: TOT_030000747. Then: 3-Carboxy-1-hydroxypropyl-ThPP + Enzyme N6-(lipoyl)lysine <=> [Dihydrolipoyllysine-residue succinyltransferase] S-succinyldihydrolipoyllysine + Thiamin diphosphate (R03316, EC 1.2.4.2). Catalysed by 2-oxoglutarate dehydrogenase E1 component: TOT_030000747. Alternatively: 2-Oxoglutarate + Enzyme N6-(lipoyl)lysine <=> [Dihydrolipoyllysine-residue succinyltransferase] S-succinyldihydrolipoyllysine + CO2 (R01700, EC 1.2.4.2). Catalysed by 2-oxoglutarate dehydrogenase E1 component: TOT_030000747.
(5) [Dihydrolipoyllysine-residue succinyltransferase] S-succinyldihydrolipoyllysine => Succinyl-CoA + Enzyme N6-(dihydrolipoyl)lysine. Succinyl-CoA + Enzyme N6-(dihydrolipoyl)lysine <=> CoA + [Dihydrolipoyllysine-residue succinyltransferase] S-succinyldihydrolipoyllysine (R02570, EC 2.3.1.61). Catalysed by 2-oxoglutarate dehydrogenase E2 component (dihydrolipoamide succinyltransferase): TOT_010000241.
(6) Enzyme N6-(dihydrolipoyl)lysine <=> Enzyme N6-(lipoyl)lysine. Enzyme N6-(dihydrolipoyl)lysine + NAD+ <=> Enzyme N6-(lipoyl)lysine + NADH + H+ (R07618, EC 1.8.1.4). Catalysed by dihydrolipoyl dehydrogenase: TOT_030000617.
(7) Succinyl-CoA <=> Succinate. GTP + Succinate + CoA <=> GDP + Orthophosphate + Succinyl-CoA (R00432, EC 6.2.1.4). Catalysed by succinyl-CoA synthetase alpha subunit: TOT_040000930; succinyl-CoA synthetase beta subunit: TOT_010000670. Alternatively: ITP + Succinate + CoA <=> IDP + Orthophosphate + Succinyl-CoA (R00727, EC 6.2.1.4). Catalysed by succinyl-CoA synthetase alpha subunit: TOT_040000930; succinyl-CoA synthetase beta subunit: TOT_010000670.
(8) Succinate <=> Fumarate. Quinone + Succinate <=> Hydroquinone + Fumarate (R02164, EC 1.3.5.1). Catalysed by succinate dehydrogenase (ubiquinone) flavoprotein subunit: TOT_030000615; succinate dehydrogenase (ubiquinone) iron-sulfur subunit: TOT_010000196.
(9) Fumarate <=> (S)-Malate. (S)-Malate <=> Fumarate + H2O (R01082, EC 4.2.1.2). Catalysed by fumarate hydratase, class I: TOT_030000784.
(10) (S)-Malate <=> Oxaloacetate. (S)-Malate + Quinone <=> Oxaloacetate + Hydroquinone (R00361, EC 1.1.5.4). Catalysed by malate dehydrogenase (quinone): TOT_030000113.

[Reaction sequence 12 (genes listed for only part of it)]
(1) D-Glyceraldehyde 3-phosphate + Pyruvate <=> 1-Deoxy-D-xylulose 5-phosphate. Pyruvate + D-Glyceraldehyde 3-phosphate <=> 1-Deoxy-D-xylulose 5-phosphate + CO2 (R05636, EC 2.2.1.7). Catalysed by 1-deoxy-D-xylulose-5-phosphate synthase: TOT_010000496.
(2) 1-Deoxy-D-xylulose 5-phosphate <=> 2-C-Methyl-D-erythritol 4-phosphate. 2-C-Methyl-D-erythritol 4-phosphate + NADP+ <=> 1-Deoxy-D-xylulose 5-phosphate + NADPH + H+ (R05688, EC 1.1.1.267). Catalysed by 1-deoxy-D-xylulose-5-phosphate reductoisomerase: TOT_020001022.
(3) 2-C-Methyl-D-erythritol 4-phosphate <=> 4-(Cytidine 5'-diphospho)-2-C-methyl-D-erythritol. Reaction R05633. No gene is listed for this step.
(4) 4-(Cytidine 5'-diphospho)-2-C-methyl-D-erythritol <=> 2-Phospho-4-(cytidine 5'-diphospho)-2-C-methyl-D-erythritol. 4-(Cytidine 5'-diphospho)-2-C-methyl-D-erythritol + ATP <=> 2-Phospho-4-(cytidine 5'-diphospho)-2-C-methyl-D-erythritol + ADP (R05634, EC 2.7.1.148). Catalysed by 4-diphosphocytidyl-2-C-methyl-D-erythritol kinase: TOT_020000703.
(5) 2-Phospho-4-(cytidine 5'-diphospho)-2-C-methyl-D-erythritol <=> 2-C-Methyl-D-erythritol 2,4-cyclodiphosphate. 2-Phospho-4-(cytidine 5'-diphospho)-2-C-methyl-D-erythritol <=> 2-C-Methyl-D-erythritol 2,4-cyclodiphosphate + CMP (R05637, EC 4.6.1.12). Catalysed by 2-C-methyl-D-erythritol 2,4-cyclodiphosphate synthase: TOT_030000487.
(6) 2-C-Methyl-D-erythritol 2,4-cyclodiphosphate <=> 1-Hydroxy-2-methyl-2-butenyl 4-diphosphate. 2-C-Methyl-D-erythritol 2,4-cyclodiphosphate + 2 Reduced ferredoxin <=> 1-Hydroxy-2-methyl-2-butenyl 4-diphosphate + H2O + 2 Oxidized ferredoxin (R08689, EC 1.17.7.1). Catalysed by (E)-4-hydroxy-3-methylbut-2-enyl-diphosphate synthase: TOT_020000653. Alternatively: 1-Hydroxy-2-methyl-2-butenyl 4-diphosphate + H2O + Oxidized flavodoxin <=> 2-C-Methyl-D-erythritol 2,4-cyclodiphosphate + Reduced flavodoxin (R10859, EC 1.17.7.3). Catalysed by (E)-4-hydroxy-3-methylbut-2-enyl-diphosphate synthase: TOT_020000653.
(7) 1-Hydroxy-2-methyl-2-butenyl 4-diphosphate <=> Isopentenyl diphosphate. 1-Hydroxy-2-methyl-2-butenyl 4-diphosphate + 2 Reduced ferredoxin + 2 H+ <=> Isopentenyl diphosphate + 2 Oxidized ferredoxin + H2O (R05884, EC 1.17.7.4). Catalysed by 4-hydroxy-3-methylbut-2-en-1-yl diphosphate reductase: TOT_030000198.
(8) Isopentenyl diphosphate <=> Dimethylallyl diphosphate. Reaction R01123. No gene is listed for this step.

[Reaction sequence 13 (genes listed for only part of it)]
(1) beta-D-Glucose 6-phosphate <=> D-Glucono-1,5-lactone 6-phosphate. beta-D-Glucose 6-phosphate + NADP+ <=> D-Glucono-1,5-lactone 6-phosphate + NADPH + H+ (R02736, EC 1.1.1.363, 1.1.1.49). Catalysed by glucose-6-phosphate 1-dehydrogenase: TOT_030000349. Alternatively: beta-D-Glucose 6-phosphate + NAD+ <=> D-Glucono-1,5-lactone 6-phosphate + NADH + H+ (R10907, EC 1.1.1.363). Catalysed by glucose-6-phosphate 1-dehydrogenase: TOT_030000349.
(2) D-Glucono-1,5-lactone 6-phosphate <=> 6-Phospho-D-gluconate. Reaction R02035. No gene is listed for this step.
(3) 6-Phospho-D-gluconate <=> D-Ribulose 5-phosphate. 6-Phospho-D-gluconate + NADP+ <=> D-Ribulose 5-phosphate + CO2 + NADPH + H+ (R01528, EC 1.1.1.44). Catalysed by 6-phosphogluconate dehydrogenase: TOT_010000180. Alternatively: 6-Phospho-D-gluconate + NAD+ <=> D-Ribulose 5-phosphate + CO2 + NADH + H+ (R10221, EC 1.1.1.343). Catalysed by 6-phosphogluconate dehydrogenase: TOT_010000180.

[Reaction sequence 14 (genes listed for only part of it)]
(1) Pantothenate <=> D-4'-Phosphopantothenate. ATP + Pantothenate <=> ADP + D-4'-Phosphopantothenate (R03018, EC 2.7.1.33). Catalysed by type II pantothenate kinase: TOT_010001317, TOT_040000465.
(2) D-4'-Phosphopantothenate <=> (R)-4'-Phosphopantothenoyl-L-cysteine. ATP + D-4'-Phosphopantothenate + L-Cysteine <=> AMP + Diphosphate + (R)-4'-Phosphopantothenoyl-L-cysteine (R04230, EC 6.3.2.51). Catalysed by phosphopantothenate---cysteine ligase (ATP): TOT_020000364.
(3) (R)-4'-Phosphopantothenoyl-L-cysteine <=> Pantetheine 4'-phosphate. (R)-4'-Phosphopantothenoyl-L-cysteine <=> Pantetheine 4'-phosphate + CO2 (R03269, EC 4.1.1.36). Catalysed by phosphopantothenoylcysteine decarboxylase: TOT_020000650.
(4) Pantetheine 4'-phosphate <=> Dephospho-CoA. Reaction R03035. No gene is listed for this step.
(5) Dephospho-CoA <=> CoA. ATP + Dephospho-CoA <=> ADP + CoA (R00130, EC 2.7.1.24). Catalysed by dephospho-CoA kinase: TOT_010000767.

[Reaction sequence 15 (genes listed for only part of it)]
(1) 1-Phosphatidyl-D-myo-inositol <=> 1-Phosphatidyl-1D-myo-inositol 4-phosphate. ATP + 1-Phosphatidyl-D-myo-inositol <=> ADP + 1-Phosphatidyl-1D-myo-inositol 4-phosphate (R03361, EC 2.7.1.67). Catalysed by phosphatidylinositol 4-kinase A: TOT_040000576; phosphatidylinositol 4-kinase B: TOT_010001295.
(2) 1-Phosphatidyl-1D-myo-inositol 4-phosphate <=> 1-Phosphatidyl-D-myo-inositol 4,5-bisphosphate. ATP + 1-Phosphatidyl-1D-myo-inositol 4-phosphate <=> ADP + 1-Phosphatidyl-D-myo-inositol 4,5-bisphosphate (R03469, EC 2.7.1.68). Catalysed by 1-phosphatidylinositol-4-phosphate 5-kinase: TOT_020000183.
(3) 1-Phosphatidyl-D-myo-inositol 4,5-bisphosphate <=> D-myo-Inositol 1,4,5-trisphosphate. 1-Phosphatidyl-D-myo-inositol 4,5-bisphosphate + H2O <=> D-myo-Inositol 1,4,5-trisphosphate + 1,2-Diacyl-sn-glycerol (R03435, EC 3.1.4.11). Catalysed by phosphatidylinositol phospholipase C, delta: TOT_010000726.
(4) D-myo-Inositol 1,4,5-trisphosphate <=> 1D-myo-Inositol 1,3,4,5-tetrakisphosphate. Reaction R03433. No gene is listed for this step.

[Reaction sequence 16 (genes listed for only part of it)]
(1) D-Fructose 6-phosphate <=> D-Glucosamine 6-phosphate. L-Glutamine + D-Fructose 6-phosphate <=> L-Glutamate + D-Glucosamine 6-phosphate (R00768, EC 2.6.1.16). Catalysed by glutamine---fructose-6-phosphate transaminase (isomerizing): TOT_020000964.
(2) D-Glucosamine 6-phosphate <=> N-Acetyl-D-glucosamine 6-phosphate. Reaction R02058. No gene is listed for this step.
(3) N-Acetyl-D-glucosamine 6-phosphate <=> N-Acetyl-alpha-D-glucosamine 1-phosphate (R08193, EC 5.4.2.3). Catalysed by phosphoacetylglucosamine mutase: TOT_020000951.
(4) N-Acetyl-alpha-D-glucosamine 1-phosphate <=> UDP-N-acetyl-alpha-D-glucosamine. UTP + N-Acetyl-alpha-D-glucosamine 1-phosphate <=> Diphosphate + UDP-N-acetyl-alpha-D-glucosamine (R00416, EC 2.7.7.23). Catalysed by UDP-N-acetylglucosamine/UDP-N-acetylgalactosamine diphosphorylase: TOT_010000428.

[Reaction sequence 17 (genes listed for only part of it)]
(1) L-Methionine <=> S-Adenosyl-L-methionine. Orthophosphate + Diphosphate + S-Adenosyl-L-methionine <=> ATP + L-Methionine + H2O (R00177, EC 2.5.1.6). Catalysed by S-adenosylmethionine synthetase: TOT_040000049.
(2) S-Adenosyl-L-methionine <=> S-Adenosyl-L-homocysteine. Reaction R04858. No gene is listed for this step.
(3) S-Adenosyl-L-homocysteine <=> L-Homocysteine. S-Adenosyl-L-homocysteine + H2O <=> Adenosine + L-Homocysteine (R00192, EC 3.13.2.1). Catalysed by adenosylhomocysteinase: TOT_020000636, TOT_030000690.
(4) L-Serine + L-Homocysteine <=> L-Cystathionine. Reaction R01290. No gene is listed for this step.

[Reaction sequence 18]
(1) L-Glutamate <=> gamma-L-Glutamyl-L-cysteine. ATP + L-Glutamate + L-Cysteine <=> ADP + Orthophosphate + gamma-L-Glutamyl-L-cysteine (R00894, EC 6.3.2.2). Catalysed by glutamate---cysteine ligase catalytic subunit: TOT_030000778, TOT_030000779.
(2) gamma-L-Glutamyl-L-cysteine <=> Glutathione. ATP + gamma-L-Glutamyl-L-cysteine + Glycine <=> ADP + Orthophosphate + Glutathione (R00497, EC 6.3.2.3). Catalysed by glutathione synthase: TOT_010000245, TOT_010001228.

[Reaction sequence 19 (genes listed for only part of it)]
(1) Phosphoenolpyruvate <=> Oxaloacetate. Reaction R00345. No gene is listed for this step.
(2) Oxaloacetate <=> L-Aspartate. L-Aspartate + 2-Oxoglutarate <=> Oxaloacetate + L-Glutamate (R00355, EC 2.6.1.1). Catalysed by aspartate aminotransferase, cytoplasmic: TOT_020000031.
(3) L-Aspartate <=> Oxaloacetate. Reaction R00355 (TOT_020000031), as in step 2 of reaction sequence 19.
(4) Oxaloacetate <=> Phosphoenolpyruvate. ATP + Oxaloacetate <=> ADP + Phosphoenolpyruvate + CO2 (R00341, EC 4.1.1.49). Catalysed by phosphoenolpyruvate carboxykinase (ATP): TOT_010000431.

[Reaction sequence 20 (genes listed for only part of it)]
(1) Choline <=> Choline phosphate. ATP + Choline <=> ADP + Choline phosphate (R01021, EC 2.7.1.32). Catalysed by choline kinase: TOT_010000505, TOT_010000506, TOT_020000635, TOT_020000639, TOT_020000640, TOT_020000642, TOT_020000643.
(2) Choline phosphate <=> CDP-choline. CTP + Choline phosphate <=> Diphosphate + CDP-choline (R01890, EC 2.7.7.15). Catalysed by choline-phosphate cytidylyltransferase: TOT_020000859.
(3) CDP-choline <=> Phosphatidylcholine. Reaction R01321. No gene is listed for this step.

[Further reactions]
* Dolichyl phosphate <=> N-Acetyl-D-glucosaminyldiphosphodolichol. UDP-N-acetyl-alpha-D-glucosamine + Dolichyl phosphate <=> UMP + N-Acetyl-D-glucosaminyldiphosphodolichol (R05969, EC 2.7.8.15). Catalysed by UDP-N-acetylglucosamine--dolichyl-phosphate N-acetylglucosaminephosphotransferase: TOT_010000110.
* N-Acetyl-D-glucosaminyldiphosphodolichol <=> N,N'-Chitobiosyldiphosphodolichol. UDP-N-acetyl-D-glucosamine + N-Acetyl-D-glucosaminyldiphosphodolichol <=> UDP + N,N'-Chitobiosyldiphosphodolichol (R05970, EC 2.4.1.141). Catalysed by beta-1,4-N-acetylglucosaminyltransferase: TOT_020000504.
* D-Erythrose 4-phosphate + Glycerone phosphate <=> Sedoheptulose 1,7-bisphosphate. Sedoheptulose 1,7-bisphosphate <=> Glycerone phosphate + D-Erythrose 4-phosphate (R01829, EC 4.1.2.13). Catalysed by fructose-bisphosphate aldolase, class I: TOT_010000093.
* D-Ribose 5-phosphate <=> D-Ribulose 5-phosphate (R01056, EC 5.3.1.6). Catalysed by ribose 5-phosphate isomerase A: TOT_030000278.
* Dihydropteroate <=> Dihydrofolate. ATP + Dihydropteroate + L-Glutamate <=> ADP + Orthophosphate + Dihydrofolate (R02237, EC 6.3.2.12, 6.3.2.17). Catalysed by dihydrofolate synthase / folylpolyglutamate synthase: TOT_010000392.
* Dihydrofolate <=> Tetrahydrofolate. Tetrahydrofolate + NAD+ <=> Dihydrofolate + NADH + H+ (R00936, EC 1.5.1.3). Catalysed by dihydrofolate reductase / thymidylate synthase: TOT_040000412.
* Dihydrofolate <=> Tetrahydrofolate. Tetrahydrofolate + NADP+ <=> Dihydrofolate + NADPH + H+ (R00939, EC 1.5.1.3). Catalysed by dihydrofolate reductase / thymidylate synthase: TOT_040000412.
* 1-(5'-Phosphoribosyl)-5-amino-4-(N-succinocarboxamide)-imidazole <=> 1-(5'-Phosphoribosyl)-5-amino-4-imidazolecarboxamide. 1-(5'-Phosphoribosyl)-5-amino-4-(N-succinocarboxamide)-imidazole <=> Fumarate + 1-(5'-Phosphoribosyl)-5-amino-4-imidazolecarboxamide (R04559, EC 4.3.2.2). Catalysed by adenylosuccinate lyase: TOT_030000900.
* Glycine <=> L-Serine. 5,10-Methylenetetrahydrofolate + Glycine + H2O <=> Tetrahydrofolate + L-Serine (R00945, EC 2.1.2.1). Catalysed by glycine hydroxymethyltransferase: TOT_010000349.
* alpha-D-Glucose 6-phosphate <=> beta-D-Glucose 6-phosphate (R02739, EC 5.3.1.9). Catalysed by glucose-6-phosphate isomerase: TOT_030000507.
* L-Glutamate <=> L-Glutamyl-tRNA(Glu). tRNA(Glu) + L-Glutamate + ATP <=> L-Glutamyl-tRNA(Glu) + Diphosphate + AMP (R05578, EC 6.1.1.17). Catalysed by glutamyl-tRNA synthetase: TOT_010000686, TOT_010001344.
* Glycine <=> Ammonia. Glycine + Tetrahydrofolate + NAD+ <=> 5,10-Methylenetetrahydrofolate + Ammonia + CO2 + NADH + H+ (R01221, EC 1.4.1.27). Catalysed by dihydrolipoyl dehydrogenase: TOT_030000617.
* Uridine <=> alpha-D-Ribose 1-phosphate. Uridine + Orthophosphate <=> Uracil + alpha-D-Ribose 1-phosphate (R01876, EC 2.4.2.3). Catalysed by uridine phosphorylase: TOT_020000426.
* Riboflavin <=> FMN. ATP + Riboflavin <=> ADP + FMN (R00549, EC 2.7.1.26). Catalysed by riboflavin kinase / FMN hydrolase: TOT_010000448.
* FMN <=> FAD. ATP + FMN <=> Diphosphate + FAD (R00161, EC 2.7.7.2). Catalysed by FAD synthetase: TOT_030000776.
* 1-Phosphatidyl-D-myo-inositol <=> (GlcNAc)1 (Ino-P)1. UDP-N-acetyl-D-glucosamine + 1-Phosphatidyl-D-myo-inositol <=> UDP + G00143 (R05916, EC 2.4.1.198). Catalysed by phosphatidylinositol N-acetylglucosaminyltransferase subunit A: TOT_040000170; phosphatidylinositol N-acetylglucosaminyltransferase subunit H: TOT_020000853; phosphatidylinositol N-acetylglucosaminyltransferase subunit Q: TOT_040000059; phosphatidylinositol N-acetylglucosaminyltransferase subunit P: TOT_040000290.
* (GlcNAc)1 (Ino-P)1 <=> (GlcN)1 (Ino-P)1. G00143 + H2O <=> G00144 + Acetate (R05917, EC 3.5.1.89). Catalysed by N-acetylglucosaminylphosphatidylinositol deacetylase: TOT_040000317.
* (GlcN)1 (Ino-P)1 <=> (GlcN)1 (Ino(acyl)-P)1. G00144 + Palmitoyl-CoA <=> G00145 + CoA (R05918, EC 2.3.-.-). Catalysed by glucosaminylphosphatidylinositol acyltransferase: TOT_030000693.
* (GlcN)1 (Ino(acyl)-P)1 <=> (GlcN)1 (Ino(acyl)-P)1 (Man)1. Dolichyl phosphate D-mannose + G00145 <=> Dolichyl phosphate + G00146 (R05919, EC 2.4.1.-). Catalysed by GPI mannosyltransferase 1 subunit M: TOT_040000395.
* (GlcN)1 (Ino(acyl)-P)1 (Man)1 <=> (GlcN)1 (Ino(acyl)-P)1 (Man)2. G00146 + Dolichyl phosphate D-mannose <=> G13128 + Dolichyl phosphate (R12350, EC 2.4.1.-). Catalysed by GPI mannosyltransferase 2: TOT_030000934.
* (GlcN)1 (Ino(acyl)-P)1 (Man)3 (EtN)1 (P)1 <=> (GlcN)1 (Ino(acyl)-P)1 (Man)3 (EtN)2 (P)2. Phosphatidylethanolamine + G00149 <=> 1,2-Diacyl-sn-glycerol + G13044 (R08107, EC 2.7.-.-). Catalysed by GPI ethanolamine phosphate transferase 3 subunit O: TOT_010000155.
* 2-Methoxy-6-all-trans-polyprenyl-1,4-benzoquinol <=> 5-Methoxy-2-methyl-3-(all-trans-polyprenyl)benzene-1,4-diol. S-Adenosyl-L-methionine + 2-Methoxy-6-all-trans-polyprenyl-1,4-benzoquinol <=> S-Adenosyl-L-homocysteine + 5-Methoxy-2-methyl-3-(all-trans-polyprenyl)benzene-1,4-diol (R09737, EC 2.1.1.201). Catalysed by 2-methoxy-6-polyprenyl-1,4-benzoquinol methylase: TOT_040000123.
* 4-Methyl-2-oxopentanoate + Thiamin diphosphate <=> 3-Methyl-1-hydroxybutyl-ThPP + CO2 (R07601, EC 1.2.4.4). Catalysed by 2-oxoisovalerate dehydrogenase E1 component subunit alpha: TOT_040000205; 2-oxoisovalerate dehydrogenase E1 component subunit beta: TOT_010001324.
* 3-Methyl-1-hydroxybutyl-ThPP + Enzyme N6-(lipoyl)lysine <=> [Dihydrolipoyllysine-residue (2-methylpropanoyl)transferase] S-(3-methylbutanoyl)dihydrolipoyllysine + Thiamin diphosphate (R07602, EC 1.2.4.4). Catalysed by 2-oxoisovalerate dehydrogenase E1 component subunit alpha: TOT_040000205; 2-oxoisovalerate dehydrogenase E1 component subunit beta: TOT_010001324.
* [Dihydrolipoyllysine-residue (2-methylpropanoyl)transferase] S-(3-methylbutanoyl)dihydrolipoyllysine <=> 3-Methylbutanoyl-CoA + Enzyme N6-(dihydrolipoyl)lysine. 3-Methylbutanoyl-CoA + Enzyme N6-(dihydrolipoyl)lysine <=> CoA + [Dihydrolipoyllysine-residue (2-methylpropanoyl)transferase] S-(3-methylbutanoyl)dihydrolipoyllysine (R04097, EC 2.3.1.168). Catalysed by 2-oxoisovalerate dehydrogenase E2 component (dihydrolipoyl transacylase): TOT_040000458.
* D-Fructose 6-phosphate <=> D-Mannose 6-phosphate. D-Mannose 6-phosphate <=> D-Fructose 6-phosphate (R00772, EC 5.3.1.8). Catalysed by mannose-6-phosphate isomerase: TOT_040000061.
* Acetate <=> Acetyl-CoA. ATP + Acetate + CoA <=> AMP + Diphosphate + Acetyl-CoA (R00235, EC 6.2.1.1). Catalysed by acetyl-CoA synthetase: TOT_040000682.
* AMP <=> IMP. AMP + H2O <=> IMP + Ammonia (R00181, EC 3.5.4.6). Catalysed by AMP deaminase: TOT_030000388.
* L-Glutamine <=> Carbamoyl phosphate. 2 ATP + L-Glutamine + HCO3- + H2O <=> 2 ADP + Orthophosphate + L-Glutamate + Carbamoyl phosphate (R00575, EC 6.3.5.5). Catalysed by carbamoyl-phosphate synthase: TOT_030000951.
* Carbamoyl phosphate <=> N-Carbamoyl-L-aspartate. Carbamoyl phosphate + L-Aspartate <=> Orthophosphate + N-Carbamoyl-L-aspartate (R01397, EC 2.1.3.2). Catalysed by aspartate carbamoyltransferase catalytic subunit: TOT_010001257.
* N-Carbamoyl-L-aspartate <=> (S)-Dihydroorotate. (S)-Dihydroorotate + H2O <=> N-Carbamoyl-L-aspartate (R01993, EC 3.5.2.3). Catalysed by dihydroorotase: TOT_040000058.
* (S)-Dihydroorotate <=> Orotate. (S)-Dihydroorotate + Quinone <=> Orotate + Hydroquinone (R01868, EC 1.3.5.2). Catalysed by dihydroorotate dehydrogenase: TOT_020000157.
* Orotidine 5'-phosphate <=> UMP. Orotidine 5'-phosphate <=> UMP + CO2 (R00965, EC 4.1.1.23). Catalysed by orotidine-5'-phosphate decarboxylase: TOT_010001076.
* L-Tyrosine <=> 3-(4-Hydroxyphenyl)pyruvate. L-Tyrosine + 2-Oxoglutarate <=> 3-(4-Hydroxyphenyl)pyruvate + L-Glutamate (R00734, EC 2.6.1.1). Catalysed by aspartate aminotransferase, cytoplasmic: TOT_020000031.
* N-Acetyl-alpha-D-galactosamine 1-phosphate <=> UDP-N-acetyl-D-galactosamine. UTP + N-Acetyl-alpha-D-galactosamine 1-phosphate <=> Diphosphate + UDP-N-acetyl-D-galactosamine (R10183, EC 2.7.7.83). Catalysed by UDP-N-acetylglucosamine/UDP-N-acetylgalactosamine diphosphorylase: TOT_010000428.
* Testosterone <=> Dihydrotestosterone. Dihydrotestosterone + NADP+ <=> Testosterone + NADPH + H+ (R02497, EC 1.3.1.22). Catalysed by 3-oxo-5-alpha-steroid 4-dehydrogenase 3 / polyprenol reductase: TOT_040000692.
* Dihydrolipoylprotein <=> Lipoylprotein. Dihydrolipoylprotein + NAD+ <=> Lipoylprotein + NADH + H+ (R03815, EC 1.8.1.4). Catalysed by dihydrolipoyl dehydrogenase: TOT_030000617.

The pathway described above: Metabolic pathways - Theileria orientalis
KEGG pathway tot01100
Class: Pathway map
